Pathway: Biosynthesis of secondary metabolites - Cupriavidus malaysiensis (part 3 of 3)
KEGG pathway cup01110
Organism: Cupriavidus malaysiensis (Prokaryotes > Bacteria > Betaproteobacteria > Cupriavidus)
Derived from the reference map by orthology, which does not show that the pathway is active here.
Only part of this genome's gene assignments is listed here.

Further reactions:
* N-Acetyl-L-glutamate 5-semialdehyde <=> N-Acetyl-L-glutamate 5-phosphate. N-Acetyl-L-glutamate 5-semialdehyde + Orthophosphate + NADP+ <=> N-Acetyl-L-glutamate 5-phosphate + NADPH + H+ (R03443, EC 1.2.1.38). Catalysed by N-acetyl-gamma-glutamyl-phosphate reductase: BKK80_02810, BKK80_28385.
* S-Adenosylmethioninamine + Putrescine <=> Spermidine. S-Adenosylmethioninamine + Putrescine <=> 5'-Methylthioadenosine + Spermidine (R01920, EC 2.5.1.16). Catalysed by spermidine synthase: BKK80_09725, BKK80_22710, BKK80_23035.
* sn-Glycerol 3-phosphate <=> Glycerone phosphate. sn-Glycerol 3-phosphate + NAD+ <=> Glycerone phosphate + NADH + H+ (R00842, EC 1.1.1.94). Catalysed by glycerol-3-phosphate dehydrogenase (NAD(P)+): BKK80_03430.
* sn-Glycerol 3-phosphate <=> Glycerone phosphate. sn-Glycerol 3-phosphate + NADP+ <=> Glycerone phosphate + NADPH + H+ (R00844, EC 1.1.1.94). Catalysed by glycerol-3-phosphate dehydrogenase (NAD(P)+): BKK80_03430.
* sn-Glycerol 3-phosphate <=> Glycerone phosphate. sn-Glycerol 3-phosphate + FAD <=> Glycerone phosphate + FADH2 (R00848, EC 1.1.5.3). Catalysed by glycerol-3-phosphate dehydrogenase: BKK80_15295.
* sn-Glycerol 3-phosphate <=> 1-Acyl-sn-glycerol 3-phosphate. Acyl phosphate + sn-Glycerol 3-phosphate <=> 1-Acyl-sn-glycerol 3-phosphate + Orthophosphate (R12241, EC 2.3.1.275). Catalysed by acyl phosphate:glycerol-3-phosphate acyltransferase: BKK80_04895.
* D-Ribulose 5-phosphate <=> D-Xylulose 5-phosphate (R01529, EC 5.1.3.1). Catalysed by ribulose-phosphate 3-epimerase: BKK80_18805.
* 2-Polyprenyl-6-methoxyphenol <=> 2-Polyprenyl-6-methoxy-1,4-benzoquinone. 2-Polyprenyl-6-methoxyphenol + Oxygen <=> 2-Polyprenyl-6-methoxy-1,4-benzoquinone + H2O (R08773, EC 1.14.13.-). Catalysed by 2-octaprenyl-6-methoxyphenol hydroxylase: BKK80_04235.
* 2-Polyprenyl-6-methoxy-1,4-benzoquinone <=> 2-Polyprenyl-3-methyl-6-methoxy-1,4-benzoquinone. 2-Polyprenyl-6-methoxy-1,4-benzoquinone + S-Adenosyl-L-methionine <=> 2-Polyprenyl-3-methyl-6-methoxy-1,4-benzoquinone + S-Adenosyl-L-homocysteine (R08774). Catalysed by demethylmenaquinone methyltransferase / 2-methoxy-6-polyprenyl-1,4-benzoquinol methylase: BKK80_03940.
* 2-Polyprenyl-3-methyl-6-methoxy-1,4-benzoquinone <=> 2-Polyprenyl-3-methyl-5-hydroxy-6-methoxy-1,4-benzoquinone. 2-Polyprenyl-3-methyl-6-methoxy-1,4-benzoquinone + Reduced acceptor + Oxygen <=> 2-Polyprenyl-3-methyl-5-hydroxy-6-methoxy-1,4-benzoquinone + Acceptor + H2O (R08775, EC 1.14.13.-). Catalysed by 3-demethoxyubiquinol 3-hydroxylase: BKK80_18635.
* D-Fructose 1,6-bisphosphate <=> Glycerone phosphate + D-Glyceraldehyde 3-phosphate (R01068, EC 4.1.2.13). Catalysed by fructose-bisphosphate aldolase, class I: BKK80_30420; fructose-bisphosphate aldolase, class II: BKK80_04785.
* D-Glyceraldehyde 3-phosphate <=> Glycerone phosphate (R01015, EC 5.3.1.1). Catalysed by triosephosphate isomerase (TIM): BKK80_07220.
* D-Glyceraldehyde 3-phosphate <=> 3-Phospho-D-glyceroyl phosphate. D-Glyceraldehyde 3-phosphate + Orthophosphate + NAD+ <=> 3-Phospho-D-glyceroyl phosphate + NADH + H+ (R01061, EC 1.2.1.12). Catalysed by glyceraldehyde 3-phosphate dehydrogenase (phosphorylating): BKK80_10695, BKK80_18135.
* D-Glyceraldehyde 3-phosphate + D-Fructose 6-phosphate <=> D-Erythrose 4-phosphate + D-Xylulose 5-phosphate. D-Fructose 6-phosphate + D-Glyceraldehyde 3-phosphate <=> D-Erythrose 4-phosphate + D-Xylulose 5-phosphate (R01067, EC 2.2.1.1). Catalysed by transketolase: BKK80_16960, BKK80_16965, BKK80_18140.
* D-Glyceraldehyde 3-phosphate + Sedoheptulose 7-phosphate <=> D-Xylulose 5-phosphate + D-Ribose 5-phosphate. Sedoheptulose 7-phosphate + D-Glyceraldehyde 3-phosphate <=> D-Ribose 5-phosphate + D-Xylulose 5-phosphate (R01641, EC 2.2.1.1). Catalysed by transketolase: BKK80_16960, BKK80_16965, BKK80_18140.
* D-Ribose 5-phosphate <=> 5-Phospho-alpha-D-ribose 1-diphosphate. ATP + D-Ribose 5-phosphate <=> AMP + 5-Phospho-alpha-D-ribose 1-diphosphate (R01049, EC 2.7.6.1). Catalysed by ribose-phosphate pyrophosphokinase: BKK80_03580.
* D-Ribose 5-phosphate <=> D-Ribulose 5-phosphate (R01056, EC 5.3.1.6). Catalysed by ribose 5-phosphate isomerase A: BKK80_14670.
* D-Glyceraldehyde 3-phosphate + Sedoheptulose 7-phosphate <=> D-Erythrose 4-phosphate + D-Fructose 6-phosphate. Sedoheptulose 7-phosphate + D-Glyceraldehyde 3-phosphate <=> D-Erythrose 4-phosphate + D-Fructose 6-phosphate (R08575, EC 2.2.1.2). Catalysed by transaldolase: BKK80_14675.
* D-Fructose 6-phosphate <=> D-Fructose 1,6-bisphosphate. D-Fructose 1,6-bisphosphate + H2O <=> D-Fructose 6-phosphate + Orthophosphate (R00762, EC 3.1.3.11). Catalysed by fructose-1,6-bisphosphatase I: BKK80_06970.
* L-2-Aminoadipate <=> 2-Oxoadipate. L-2-Aminoadipate + 2-Oxoglutarate <=> 2-Oxoadipate + L-Glutamate (R01939, EC 2.6.1.39). Catalysed by 2-aminoadipate transaminase: BKK80_16005, BKK80_30110.
* 2-Oxoadipate <=> Glutaryl-CoA. 2-Oxoadipate + CoA + NAD+ <=> Glutaryl-CoA + CO2 + NADH + H+ (R01933, EC 1.2.1.-). Catalysed by dihydrolipoyl dehydrogenase: BKK80_13110, BKK80_14555, BKK80_29170, BKK80_31530; 2-oxoglutarate dehydrogenase E2 component (dihydrolipoamide succinyltransferase): BKK80_14560.
* Glutaryl-CoA <=> Crotonoyl-CoA. Glutaryl-CoA + Electron-transferring flavoprotein <=> Crotonoyl-CoA + Reduced electron-transferring flavoprotein + CO2 (R02488, EC 1.3.8.6). Catalysed by glutaryl-CoA dehydrogenase: BKK80_16645.
* Indole <=> L-Tryptophan. L-Serine + Indole <=> L-Tryptophan + H2O (R00674, EC 4.2.1.20). Catalysed by tryptophan synthase alpha chain: BKK80_15790; tryptophan synthase beta chain: BKK80_15800.
* L-Arginine <=> Agmatine. L-Arginine <=> Agmatine + CO2 (R00566, EC 4.1.1.19). Catalysed by arginine decarboxylase: BKK80_17170.
* Propanoyl-CoA <=> (S)-Methylmalonyl-CoA. ATP + Propanoyl-CoA + HCO3- <=> ADP + Orthophosphate + (S)-Methylmalonyl-CoA (R01859, EC 6.4.1.3). Catalysed by acetyl-CoA/propionyl-CoA/long-chain acyl-CoA carboxylase, biotin carboxylase, biotin carboxyl carrier protein: BKK80_12615.
* Prephenate <=> 3-(4-Hydroxyphenyl)pyruvate. Prephenate + NAD+ <=> 3-(4-Hydroxyphenyl)pyruvate + CO2 + NADH + H+ (R01728, EC 1.3.1.12). Catalysed by prephenate dehydrogenase: BKK80_06360.
* Isocitrate <=> Oxalosuccinate. Isocitrate + NADP+ <=> Oxalosuccinate + NADPH + H+ (R01899, EC 1.1.1.42). Catalysed by isocitrate dehydrogenase: BKK80_17700, BKK80_24610.
* Oxalosuccinate <=> 2-Oxoglutarate. Oxalosuccinate <=> 2-Oxoglutarate + CO2 (R00268, EC 1.1.1.42). Catalysed by isocitrate dehydrogenase: BKK80_17700, BKK80_24610.
* (S)-Malate <=> Fumarate. (S)-Malate <=> Fumarate + H2O (R01082, EC 4.2.1.2). Catalysed by fumarate hydratase, class I: BKK80_15410; fumarate hydratase, class II: fumC (BKK80_21450), BKK80_34475.
* D-Glucose 1-phosphate <=> alpha-D-Glucose 6-phosphate (R00959, EC 5.4.2.2). Catalysed by phosphomannomutase / phosphoglucomutase: BKK80_05555, BKK80_16915.
* alpha-D-Glucose 6-phosphate <=> beta-D-Glucose 6-phosphate (R02739, EC 5.3.1.9). Catalysed by glucose-6-phosphate isomerase: BKK80_11645, BKK80_31090.
* beta-D-Glucose 6-phosphate <=> D-Glucono-1,5-lactone 6-phosphate. beta-D-Glucose 6-phosphate + NADP+ <=> D-Glucono-1,5-lactone 6-phosphate + NADPH + H+ (R02736, EC 1.1.1.363, 1.1.1.49). Catalysed by glucose-6-phosphate 1-dehydrogenase: BKK80_20000, BKK80_31095.
* D-Glucono-1,5-lactone 6-phosphate <=> 6-Phospho-D-gluconate. D-Glucono-1,5-lactone 6-phosphate + H2O <=> 6-Phospho-D-gluconate (R02035, EC 3.1.1.31). Catalysed by 6-phosphogluconolactonase: BKK80_19995.
* beta-D-Glucose 6-phosphate <=> D-Glucono-1,5-lactone 6-phosphate. beta-D-Glucose 6-phosphate + NAD+ <=> D-Glucono-1,5-lactone 6-phosphate + NADH + H+ (R10907, EC 1.1.1.363). Catalysed by glucose-6-phosphate 1-dehydrogenase: BKK80_20000, BKK80_31095.
* alpha-D-Glucose 6-phosphate <=> beta-D-Fructose 6-phosphate (R02740, EC 5.3.1.9). Catalysed by glucose-6-phosphate isomerase: BKK80_11645, BKK80_31090.
* alpha-D-Glucose 6-phosphate <=> D-Fructose 6-phosphate (R13199, EC 5.3.1.9). Catalysed by glucose-6-phosphate isomerase: BKK80_11645, BKK80_31090.
* D-Glucose 1-phosphate <=> D-Glucose 6-phosphate (R08639, EC 5.4.2.2). Catalysed by phosphomannomutase / phosphoglucomutase: BKK80_05555, BKK80_16915.
* D-Glucose 6-phosphate <=> D-Glucose. ATP + D-Glucose <=> ADP + D-Glucose 6-phosphate (R00299, EC 2.7.1.2). Catalysed by glucokinase: BKK80_19990.
* D-Glucono-1,5-lactone <=> D-Gluconic acid. D-Glucono-1,5-lactone + H2O <=> D-Gluconic acid (R01519, EC 3.1.1.17). Catalysed by gluconolactonase: BKK80_31470.
* D-Gluconic acid <=> 6-Phospho-D-gluconate. ATP + D-Gluconic acid <=> ADP + 6-Phospho-D-gluconate (R01737, EC 2.7.1.12). Catalysed by gluconokinase: BKK80_08025.
* D-Glucose 6-phosphate <=> D-Fructose 6-phosphate (R00771, EC 5.3.1.9). Catalysed by glucose-6-phosphate isomerase: BKK80_11645, BKK80_31090.
* 1D-myo-Inositol 3-phosphate <=> myo-Inositol. 1D-myo-Inositol 3-phosphate + H2O <=> myo-Inositol + Orthophosphate (R01187, EC 3.1.3.25). Catalysed by myo-inositol-1(or 4)-monophosphatase: BKK80_09210.
* Starch <=> D-Glucose 1-phosphate. Starch + Orthophosphate <=> Amylose + D-Glucose 1-phosphate (R02111, EC 2.4.1.1). Catalysed by glycogen phosphorylase: BKK80_30325; 4-alpha-glucanotransferase: BKK80_30320.
* Starch <=> Maltose + Dextrin. Starch <=> Dextrin + Maltose (R02112, EC 3.2.1.1). Catalysed by maltose alpha-D-glucosyltransferase / alpha-amylase: BKK80_30305.
* Maltodextrin <=> Maltose. Maltodextrin + H2O <=> Maltose (R11262, EC 3.2.1.1). Catalysed by maltose alpha-D-glucosyltransferase / alpha-amylase: BKK80_30305.
* L-Homoserine <=> O-Succinyl-L-homoserine. Succinyl-CoA + L-Homoserine <=> CoA + O-Succinyl-L-homoserine (R01777, EC 2.3.1.46). Catalysed by homoserine O-acetyltransferase/O-succinyltransferase: BKK80_02775.
* Succinate <=> Succinyl-CoA. ATP + Succinate + CoA <=> ADP + Orthophosphate + Succinyl-CoA (R00405, EC 6.2.1.5). Catalysed by succinyl-CoA synthetase alpha subunit: BKK80_04680; succinyl-CoA synthetase beta subunit: BKK80_04675.
* Succinate <=> Fumarate. Quinone + Succinate <=> Hydroquinone + Fumarate (R02164, EC 1.3.5.1). Catalysed by succinate dehydrogenase flavoprotein subunit: BKK80_15885; succinate dehydrogenase iron-sulfur subunit: BKK80_15880; succinate dehydrogenase cytochrome b subunit: BKK80_15895; succinate dehydrogenase membrane anchor subunit: BKK80_15890.
* Succinate <=> Succinyl-CoA. Succinyl-CoA + Acetate <=> Acetyl-CoA + Succinate (R10343, EC 2.8.3.18). Catalysed by succinyl-CoA:acetate CoA-transferase: BKK80_13220.
* L-Threonine <=> Glycine. L-Threonine <=> Glycine + Acetaldehyde (R00751, EC 4.1.2.48). Catalysed by threonine aldolase: BKK80_16395.
* L-Threonine <=> 2-Oxobutanoate. L-Threonine <=> 2-Oxobutanoate + Ammonia (R00996, EC 4.3.1.19). Catalysed by threonine dehydratase: BKK80_03855, BKK80_07485.
* Penicillin <=> 6-Aminopenicillanate. Penicillin + H2O <=> Carboxylate + 6-Aminopenicillanate (R02170, EC 3.5.1.11). Catalysed by penicillin G amidase: BKK80_10515, BKK80_33410.
* Penicillin <=> Penicilloic acid. Penicillin + H2O <=> Penicilloic acid (R06363, EC 3.5.2.6). Catalysed by beta-lactamase class A: BKK80_24395.
* Fe-coproporphyrin III <=> Coproporphyrin III. Fe-coproporphyrin III + 2 H+ <=> Coproporphyrin III + Fe2+ (R11329, EC 4.99.1.9). Catalysed by protoporphyrin/coproporphyrin ferrochelatase: BKK80_07840.
* Aminofructose 6-phosphate <=> Iminoerythrose 4-phosphate. Aminofructose 6-phosphate + D-Ribose 5-phosphate <=> Iminoerythrose 4-phosphate + Sedoheptulose 7-phosphate (R06590, EC 2.2.1.1). Catalysed by transketolase: BKK80_16960, BKK80_16965, BKK80_18140.
* AMP <=> ADP. ATP + AMP <=> 2 ADP (R00127, EC 2.7.4.3). Catalysed by adenylate kinase: BKK80_04985.
* IMP <=> 1-(5'-Phosphoribosyl)-5-formamido-4-imidazolecarboxamide. IMP + H2O <=> 1-(5'-Phosphoribosyl)-5-formamido-4-imidazolecarboxamide (R01127, EC 3.5.4.10). Catalysed by phosphoribosylaminoimidazolecarboxamide formyltransferase / IMP cyclohydrolase: BKK80_04220.
* IMP <=> Xanthosine 5'-phosphate. IMP + NAD+ + H2O <=> Xanthosine 5'-phosphate + NADH + H+ (R01130, EC 1.1.1.205). Catalysed by IMP dehydrogenase: BKK80_10295.
* Xanthosine 5'-phosphate <=> Xanthine. Xanthosine 5'-phosphate + Diphosphate <=> Xanthine + 5-Phospho-alpha-D-ribose 1-diphosphate (R02142, EC 2.4.2.8). Catalysed by hypoxanthine phosphoribosyltransferase: BKK80_18410.
* Xanthosine 5'-phosphate <=> Xanthosine. Xanthosine 5'-phosphate + H2O <=> Xanthosine + Orthophosphate (R02719, EC 3.1.3.5). Catalysed by 5'-nucleotidase: BKK80_31190; 5'/3'-nucleotidase: BKK80_14840; 5'-nucleotidase / UDP-sugar diphosphatase: BKK80_33110.
* Xanthosine <=> Xanthine. Xanthosine + Orthophosphate <=> Xanthine + alpha-D-Ribose 1-phosphate (R02297, EC 2.4.2.1). Catalysed by purine/pyrimidine-nucleoside phosphorylase: BKK80_17735.
* L-Asparagine <=> L-Aspartate. L-Asparagine + H2O <=> L-Aspartate + Ammonia (R00485, EC 3.5.1.1, 3.5.1.38). Catalysed by L-asparaginase: BKK80_14365; glutamin-(asparagin-)ase: BKK80_10540; L-asparaginase / beta-aspartyl-peptidase: BKK80_24155.
* Sulfate <=> Adenylyl sulfate. ATP + Sulfate <=> Diphosphate + Adenylyl sulfate (R00529, EC 2.7.7.4). Catalysed by sulfate adenylyltransferase subunit 1: BKK80_17410; sulfate adenylyltransferase subunit 2: BKK80_17415.
* N-Acetylornithine <=> L-Ornithine. N-Acetylornithine + H2O <=> Acetate + L-Ornithine (R00669, EC 3.5.1.16). Catalysed by acetylornithine deacetylase: BKK80_05050, BKK80_11970, BKK80_20480.
* Ethanol <=> Acetaldehyde. Ethanol + NAD+ <=> Acetaldehyde + NADH + H+ (R00754, EC 1.1.1.1). Catalysed by S-(hydroxymethyl)glutathione dehydrogenase / alcohol dehydrogenase: BKK80_23490, BKK80_25460, BKK80_32880; alcohol dehydrogenase, propanol-preferring: BKK80_15350, BKK80_31200.
* 5-Phosphoribosylamine <=> 5-Phospho-alpha-D-ribose 1-diphosphate. 5-Phosphoribosylamine + Diphosphate + L-Glutamate <=> L-Glutamine + 5-Phospho-alpha-D-ribose 1-diphosphate + H2O (R01072, EC 2.4.2.14). Catalysed by amidophosphoribosyltransferase: BKK80_15765.
* L-Leucine <=> 4-Methyl-2-oxopentanoate. L-Leucine + H2O + NAD+ <=> 4-Methyl-2-oxopentanoate + Ammonia + NADH + H+ (R01088, EC 1.4.1.9). Catalysed by leucine dehydrogenase: BKK80_28400.
* L-Leucine <=> 4-Methyl-2-oxopentanoate. L-Leucine + 2-Oxoglutarate <=> 4-Methyl-2-oxopentanoate + L-Glutamate (R01090, EC 2.6.1.42). Catalysed by branched-chain amino acid aminotransferase: BKK80_24815.
* Butanoyl-CoA <=> Crotonoyl-CoA. Butanoyl-CoA + NAD+ <=> Crotonoyl-CoA + NADH + H+ (R01171, EC 1.3.1.44). Catalysed by enoyl-[acyl-carrier protein] reductase / trans-2-enoyl-CoA reductase (NAD+): BKK80_24630.
* Butanoyl-CoA <=> Crotonoyl-CoA. Butanoyl-CoA + FAD <=> FADH2 + Crotonoyl-CoA (R01175, EC 1.3.8.1, 1.3.8.7). Catalysed by butyryl-CoA dehydrogenase: BKK80_02580; acyl-CoA dehydrogenase: BKK80_01250, BKK80_07365, BKK80_07505, BKK80_07685, BKK80_15175, BKK80_20135, BKK80_22385, BKK80_23070, BKK80_27665, BKK80_33990.
* Phenyllactate <=> Phenylpyruvate. Phenyllactate + NAD+ <=> Phenylpyruvate + NADH + H+ (R01370, EC 1.1.1.237). Catalysed by hydroxycarboxylate dehydrogenase B: BKK80_26030.
* Phenyllactate <=> Phenylpyruvate. Phenyllactate + NADP+ <=> Phenylpyruvate + NADPH + H+ (R01371, EC 1.1.1.237). Catalysed by hydroxycarboxylate dehydrogenase B: BKK80_26030.
* beta-D-Glucose <=> beta-D-Glucose 6-phosphate. ATP + beta-D-Glucose <=> ADP + beta-D-Glucose 6-phosphate (R01600, EC 2.7.1.2). Catalysed by glucokinase: BKK80_19990.
* Apo-[acyl-carrier protein] <=> Acyl-carrier protein. CoA + Apo-[acyl-carrier protein] <=> Adenosine 3',5'-bisphosphate + Acyl-carrier protein (R01625, EC 2.7.8.7). Catalysed by holo-[acyl-carrier protein] synthase: BKK80_15520.
* alpha-D-Glucose <=> alpha-D-Glucose 6-phosphate. ATP + alpha-D-Glucose <=> ADP + alpha-D-Glucose 6-phosphate (R01786, EC 2.7.1.2). Catalysed by glucokinase: BKK80_19990.
* N-Acetylornithine <=> N-Acetyl-L-glutamate 5-semialdehyde. N-Acetylornithine + 2-Oxoglutarate <=> N-Acetyl-L-glutamate 5-semialdehyde + L-Glutamate (R02283, EC 2.6.1.11). Catalysed by acetylornithine/N-succinyldiaminopimelate aminotransferase: BKK80_17540.
* Prunasin <=> Mandelonitrile. Prunasin + H2O <=> Mandelonitrile + D-Glucose (R02558, EC 3.2.1.21). Catalysed by beta-glucosidase: BKK80_33240, BKK80_33510.
* (R,R)-Butane-2,3-diol <=> (R)-Acetoin. (R,R)-Butane-2,3-diol + NAD+ <=> (R)-Acetoin + NADH + H+ (R02946, EC 1.1.1.4). Catalysed by (R,R)-butanediol dehydrogenase / meso-butanediol dehydrogenase / diacetyl reductase: BKK80_28265.
* Prunasin <=> Amygdalin. Prunasin + D-Glucose <=> Amygdalin + H2O (R02985, EC 3.2.1.21). Catalysed by beta-glucosidase: BKK80_33240, BKK80_33510.
* (S)-3-Hydroxybutanoyl-CoA <=> Crotonoyl-CoA. (S)-3-Hydroxybutanoyl-CoA <=> Crotonoyl-CoA + H2O (R03026, EC 4.2.1.150, 4.2.1.17). Catalysed by enoyl-CoA hydratase: BKK80_18760; short-chain-enoyl-CoA hydratase: BKK80_20640, BKK80_29155.
* (S)-2-Methylbutanoyl-CoA <=> 2-Methylbut-2-enoyl-CoA. (S)-2-Methylbutanoyl-CoA + Acceptor <=> 2-Methylbut-2-enoyl-CoA + Reduced acceptor (R03172, EC 1.3.8.1, 1.3.8.7). Catalysed by butyryl-CoA dehydrogenase: BKK80_02580; acyl-CoA dehydrogenase: BKK80_01250, BKK80_07365, BKK80_07505, BKK80_07685, BKK80_15175, BKK80_20135, BKK80_22385, BKK80_23070, BKK80_27665, BKK80_33990.
* Links (S)-2-Methylbutanoyl-CoA and CoA. (S)-2-Methylbutanoyl-CoA + Enzyme N6-(dihydrolipoyl)lysine <=> CoA + [Dihydrolipoyllysine-residue (2-methylpropanoyl)transferase] S-(2-methylbutanoyl)dihydrolipoyllysine (R03174, EC 2.3.1.168). Catalysed by 2-oxoisovalerate dehydrogenase E2 component (dihydrolipoyl transacylase): BKK80_24565.
* (R)-3-(4-Hydroxyphenyl)lactate <=> 3-(4-Hydroxyphenyl)pyruvate. (R)-3-(4-Hydroxyphenyl)lactate + NAD+ <=> 3-(4-Hydroxyphenyl)pyruvate + NADH + H+ (R03337, EC 1.1.1.237). Catalysed by hydroxycarboxylate dehydrogenase B: BKK80_26030.
* (R)-3-(4-Hydroxyphenyl)lactate <=> 3-(4-Hydroxyphenyl)pyruvate. (R)-3-(4-Hydroxyphenyl)lactate + NADP+ <=> 3-(4-Hydroxyphenyl)pyruvate + NADPH + H+ (R03339, EC 1.1.1.237). Catalysed by hydroxycarboxylate dehydrogenase B: BKK80_26030.
* 5-Phosphoribosylamine <=> 5'-Phosphoribosylglycinamide. ATP + 5-Phosphoribosylamine + Glycine <=> ADP + Orthophosphate + 5'-Phosphoribosylglycinamide (R04144, EC 6.3.4.13). Catalysed by phosphoribosylamine---glycine ligase: BKK80_06615.
* 5'-Phosphoribosylglycinamide <=> 5'-Phosphoribosyl-N-formylglycinamide. 10-Formyltetrahydrofolate + 5'-Phosphoribosylglycinamide <=> Tetrahydrofolate + 5'-Phosphoribosyl-N-formylglycinamide (R04325, EC 2.1.2.2). Catalysed by phosphoribosylglycinamide formyltransferase 1: BKK80_17630.
* 5'-Phosphoribosyl-N-formylglycinamide <=> 2-(Formamido)-N1-(5'-phosphoribosyl)acetamidine. ATP + 5'-Phosphoribosyl-N-formylglycinamide + L-Glutamine + H2O <=> ADP + Orthophosphate + 2-(Formamido)-N1-(5'-phosphoribosyl)acetamidine + L-Glutamate (R04463, EC 6.3.5.3). Catalysed by phosphoribosylformylglycinamidine synthase: BKK80_11620.
* 2-(Formamido)-N1-(5'-phosphoribosyl)acetamidine <=> Aminoimidazole ribotide. ATP + 2-(Formamido)-N1-(5'-phosphoribosyl)acetamidine <=> ADP + Orthophosphate + Aminoimidazole ribotide (R04208, EC 6.3.3.1). Catalysed by phosphoribosylformylglycinamidine cyclo-ligase: BKK80_17785.
* Aminoimidazole ribotide <=> 5-Carboxyamino-1-(5-phospho-D-ribosyl)imidazole. ATP + Aminoimidazole ribotide + HCO3- <=> ADP + Orthophosphate + 5-Carboxyamino-1-(5-phospho-D-ribosyl)imidazole (R07404, EC 6.3.4.18). Catalysed by 5-(carboxyamino)imidazole ribonucleotide synthase: BKK80_04800.
* 5-Carboxyamino-1-(5-phospho-D-ribosyl)imidazole <=> 1-(5-Phospho-D-ribosyl)-5-amino-4-imidazolecarboxylate (R07405, EC 5.4.99.18). Catalysed by 5-(carboxyamino)imidazole ribonucleotide mutase: BKK80_04795.
* 1-(5-Phospho-D-ribosyl)-5-amino-4-imidazolecarboxylate <=> 1-(5'-Phosphoribosyl)-5-amino-4-(N-succinocarboxamide)-imidazole. ATP + 1-(5-Phospho-D-ribosyl)-5-amino-4-imidazolecarboxylate + L-Aspartate <=> ADP + Orthophosphate + 1-(5'-Phosphoribosyl)-5-amino-4-(N-succinocarboxamide)-imidazole (R04591, EC 6.3.2.6). Catalysed by phosphoribosylaminoimidazole-succinocarboxamide synthase: BKK80_04790.
* 1-(5'-Phosphoribosyl)-5-amino-4-(N-succinocarboxamide)-imidazole <=> 1-(5'-Phosphoribosyl)-5-amino-4-imidazolecarboxamide. 1-(5'-Phosphoribosyl)-5-amino-4-(N-succinocarboxamide)-imidazole <=> Fumarate + 1-(5'-Phosphoribosyl)-5-amino-4-imidazolecarboxamide (R04559, EC 4.3.2.2). Catalysed by adenylosuccinate lyase: BKK80_18015.
* 1-(5'-Phosphoribosyl)-5-amino-4-imidazolecarboxamide <=> 1-(5'-Phosphoribosyl)-5-formamido-4-imidazolecarboxamide. 10-Formyltetrahydrofolate + 1-(5'-Phosphoribosyl)-5-amino-4-imidazolecarboxamide <=> Tetrahydrofolate + 1-(5'-Phosphoribosyl)-5-formamido-4-imidazolecarboxamide (R04560, EC 2.1.2.3). Catalysed by phosphoribosylaminoimidazolecarboxamide formyltransferase / IMP cyclohydrolase: BKK80_04220.
* 5'-Phosphoribosylglycinamide <=> 5'-Phosphoribosyl-N-formylglycinamide. Formate + ATP + 5'-Phosphoribosylglycinamide <=> ADP + Orthophosphate + 5'-Phosphoribosyl-N-formylglycinamide (R06974, EC 6.3.1.21). Catalysed by phosphoribosylglycinamide formyltransferase 2: BKK80_22940.
* (2S,3S)-3-Hydroxy-2-methylbutanoyl-CoA <=> 2-Methylbut-2-enoyl-CoA. (2S,3S)-3-Hydroxy-2-methylbutanoyl-CoA <=> 2-Methylbut-2-enoyl-CoA + H2O (R04204, EC 4.2.1.17). Catalysed by enoyl-CoA hydratase: BKK80_18760.
* 2-Octaprenyl-6-methoxy-1,4-benzoquinone <=> 2-Octaprenyl-3-methyl-6-methoxy-1,4-benzoquinone. 2-Octaprenyl-6-methoxy-1,4-benzoquinone + S-Adenosyl-L-methionine <=> 2-Octaprenyl-3-methyl-6-methoxy-1,4-benzoquinone + S-Adenosyl-L-homocysteine (R04990). Catalysed by demethylmenaquinone methyltransferase / 2-methoxy-6-polyprenyl-1,4-benzoquinol methylase: BKK80_03940.
* 2-Octaprenyl-3-methyl-5-hydroxy-6-methoxy-1,4-benzoquinone <=> Ubiquinone-8. 2-Octaprenyl-3-methyl-5-hydroxy-6-methoxy-1,4-benzoquinone + S-Adenosyl-L-methionine <=> Ubiquinone-8 + S-Adenosyl-L-homocysteine (R05614, EC 2.1.1.64). Catalysed by 2-polyprenyl-6-hydroxyphenyl methylase / 3-demethylubiquinone-9 3-methyltransferase: BKK80_06325.
* Diplopterol <=> Squalene. Squalene + H2O <=> Diplopterol (R07323, EC 4.2.1.129). Catalysed by squalene-hopene/tetraprenyl-beta-curcumene cyclase: BKK80_11040, BKK80_29975.
* Ethanol <=> Acetaldehyde. Ethanol + Ubiquinone <=> Acetaldehyde + Ubiquinol (R09479, EC 1.1.5.5). Catalysed by alcohol dehydrogenase (quinone), cytochrome c subunit: BKK80_11100, BKK80_20455.
* meso-2,3-Butanediol <=> (S)-Acetoin. meso-2,3-Butanediol + NAD+ <=> (S)-Acetoin + NADH + H+ (R10504, EC 1.1.1.-). Catalysed by (R,R)-butanediol dehydrogenase / meso-butanediol dehydrogenase / diacetyl reductase: BKK80_28265.
* Very-long-chain acyl-CoA <=> Very-long-chain alpha-carboxyacyl-CoA. ATP + Very-long-chain acyl-CoA + HCO3- <=> ADP + Orthophosphate + Very-long-chain alpha-carboxyacyl-CoA (R13256, EC 6.4.1.-). Catalysed by acetyl-CoA/propionyl-CoA/long-chain acyl-CoA carboxylase, biotin carboxylase, biotin carboxyl carrier protein: BKK80_12615.
* UDP-glucose <=> D-Glucose 1-phosphate. UTP + D-Glucose 1-phosphate <=> Diphosphate + UDP-glucose (R00289, EC 2.7.7.9). Catalysed by UTP--glucose-1-phosphate uridylyltransferase: BKK80_16410.
* D-Fructose <=> D-Fructose 6-phosphate. ATP + D-Fructose <=> ADP + D-Fructose 6-phosphate (R00760, EC 2.7.1.4). Catalysed by fructokinase: BKK80_31085.
* UDP-glucose <=> alpha,alpha'-Trehalose 6-phosphate. UDP-glucose + alpha-D-Glucose 6-phosphate <=> UDP + alpha,alpha'-Trehalose 6-phosphate (R02737, EC 2.4.1.15). Catalysed by trehalose 6-phosphate synthase: BKK80_03870.
* alpha,alpha'-Trehalose 6-phosphate <=> alpha,alpha-Trehalose. alpha,alpha'-Trehalose 6-phosphate + H2O <=> alpha,alpha-Trehalose + Orthophosphate (R02778, EC 3.1.3.12). Catalysed by trehalose 6-phosphate phosphatase: BKK80_03860.
* (S)-3-Methyl-2-oxopentanoic acid + Enzyme N6-(lipoyl)lysine <=> [Dihydrolipoyllysine-residue (2-methylpropanoyl)transferase] S-(2-methylbutanoyl)dihydrolipoyllysine + CO2 (R04225, EC 1.2.4.4). Catalysed by 2-oxoisovalerate dehydrogenase E1 component subunit alpha: BKK80_24575; 2-oxoisovalerate dehydrogenase E1 component subunit beta: BKK80_24570; 2-oxoisovalerate dehydrogenase E1 component: BKK80_31515.
* Prephytoene diphosphate <=> all-trans-Phytoene + Diphosphate (R07270, EC 2.5.1.32). Catalysed by 15-cis-phytoene synthase: BKK80_11900.
* Enzyme N6-(dihydrolipoyl)lysine + NAD+ <=> Enzyme N6-(lipoyl)lysine + NADH + H+ (R07618, EC 1.8.1.4). Catalysed by dihydrolipoyl dehydrogenase: BKK80_13110, BKK80_14555, BKK80_29170, BKK80_31530.

Other genes on the map:
* BKK80_15615: phosphate acyltransferase [K03621; EC 2.3.1.274]

Modules complete in this genome:
* Valine/isoleucine biosynthesis, pyruvate => valine / 2-oxobutanoate => isoleucine (M00019)
* Cysteine biosynthesis, serine => cysteine (M00021)
* Shikimate pathway, phosphoenolpyruvate + erythrose-4P => chorismate (M00022)
* Tryptophan biosynthesis, chorismate => tryptophan (M00023)
* Phenylalanine biosynthesis, chorismate => phenylpyruvate => phenylalanine (M00024)
* Riboflavin biosynthesis, plants and bacteria, GTP => riboflavin/FMN/FAD (M00125)
* Histidine biosynthesis, PRPP => histidine (M00026)
* Glyoxylate cycle (M00012)
* Pantothenate biosynthesis, valine/L-aspartate => pantothenate (M00119)
* Threonine biosynthesis, aspartate => homoserine => threonine (M00018)
* Heme biosynthesis, plants and bacteria, glutamate => heme (M00121)
* Leucine biosynthesis, 2-oxoisovalerate => 2-oxoisocaproate (M00432)
* dTDP-L-Rha biosynthesis, Glc-1P => dTDP-L-Rha (M00793)
